Tepidimicrobiaceae_MAG_05_testmultiplegenomes (TheMEMOLab/SalmonMicrobialGenomeAtlas_SMGA): Pantothenate and CoA biosynthesis
Organism: an organism or community that the file does not name
9 reactions and 4 genes.
The model file names no subsystems; reactions are grouped by the subsystem or pathway that their identifiers have in BiGG, VMH, KEGG or MetaCyc, so a group may be only a fragment of its pathway.

1. ATP pantothenate 4 phosphotransferase, EC 2.7.1.33, 2.7.1.34
   ATP + Pantetheine => H+ + ADP + Pantetheine 4'-phosphate  (cytosol)
   Genes: Tepidimicrobiaceae_MAG_05__testmultiplegenomes.RAST.CDS.675

2. ATP pantetheine 4 phosphate adenylyltransferase, EC 2.7.7.3
   ATP + Pantetheine 4'-phosphate => Diphosphate + Dephospho-CoA  (cytosol)
   Genes: Tepidimicrobiaceae_MAG_05__testmultiplegenomes.RAST.CDS.1489

3. ATP dephospho CoA 3 phosphotransferase, EC 2.7.1.24
   ATP + Dephospho-CoA => H+ + ADP + CoA  (cytosol)
   Genes: Tepidimicrobiaceae_MAG_05__testmultiplegenomes.RAST.CDS.1621

4. ATP pantothenate 4 phosphotransferase, EC 2.7.1.33
   ATP + N-[(R)-pantothenoyl]-L-cysteinate => H+ + ADP + N-((R)-4-Phosphopantothenoyl)-L-cysteine  (cytosol)
   Genes: Tepidimicrobiaceae_MAG_05__testmultiplegenomes.RAST.CDS.675

5. N R 4 Phosphopantothenoyl L cysteine carboxy lyase, EC 4.1.1.36
   H+ + N-((R)-4-Phosphopantothenoyl)-L-cysteine => CO2 + Pantetheine 4'-phosphate  (cytosol)
   Genes: Tepidimicrobiaceae_MAG_05__testmultiplegenomes.RAST.CDS.1851

6. CoA apo acyl carrier protein pantetheinephosphotransferase, EC 2.7.8.-, 2.7.8.7
   CoA + Apoprotein => Adenosine 3',5'-bisphosphate + ACP  (cytosol)
   Genes: unknown gene

7. ATP pantothenate 4 phosphotransferase, EC 2.7.1.33
   ATP + pnto_R => H+ + ADP + D-4'-Phosphopantothenate  (cytosol)
   Genes: Tepidimicrobiaceae_MAG_05__testmultiplegenomes.RAST.CDS.675

8. 4 Phosphopantothenate L cysteine ligase, EC 6.3.2.5
   CTP + L-Cysteine + D-4'-Phosphopantothenate => 2 H+ + Diphosphate + CMP + N-((R)-4-Phosphopantothenoyl)-L-cysteine  (cytosol)
   Genes: Tepidimicrobiaceae_MAG_05__testmultiplegenomes.RAST.CDS.1851

9. 4 Phosphopantothenate L cysteine ligase, EC 6.3.2.5, 6.3.2.51
   ATP + L-Cysteine + D-4'-Phosphopantothenate => 2 H+ + Diphosphate + AMP + N-((R)-4-Phosphopantothenoyl)-L-cysteine  (cytosol)
   Genes: Tepidimicrobiaceae_MAG_05__testmultiplegenomes.RAST.CDS.1851

Genes: Tepidimicrobiaceae_MAG_05__testmultiplegenomes.RAST.CDS.1621, Tepidimicrobiaceae_MAG_05__testmultiplegenomes.RAST.CDS.675, Tepidimicrobiaceae_MAG_05__testmultiplegenomes.RAST.CDS.1489, Tepidimicrobiaceae_MAG_05__testmultiplegenomes.RAST.CDS.1851